Cardiolipin Biosynthesis CL(10:0/13:0/i-14:0/a-15:0) (SMP0177291, PW178983)

Organism: Homo sapiens
Category: Metabolite Pathway / Metabolic

Reactions among these elements:
1. Dihydroxyacetone phosphate + NADH => Glycerol 3-phosphate + NAD; enzyme: Glycerol-3-phosphate dehydrogenase [NAD(+)], cytoplasmic (GPD1)
2. Decanoyl-CoA + Glycerol 3-phosphate => Coenzyme A + LysoPA(10:0/0:0); enzyme: Glycerol-3-phosphate acyltransferase (GPAM), glycerol-3-phosphate acyltransferase
3. LysoPA(10:0/0:0) + Tridecanoyl-CoA => Coenzyme A + PA(10:0/13:0); enzyme: 1-Acyl-sn-glycerol-3-phosphate acyltransferase epsilon

Proteins:
Glycerol-3-phosphate dehydrogenase [NAD(+)], cytoplasmic (GPD1, P21695); 1-Acyl-sn-glycerol-3-phosphate acyltransferase epsilon (AGPAT5, Q9NUQ2); Phosphatidate cytidylyltransferase 2 (CDS2, O95674); CDP-diacylglycerol--glycerol-3-phosphate 3-phosphatidyltransferase, mitochondrial (PGS1, Q32NB8); Phosphatidylglycerophosphatase and protein-tyrosine phosphatase 1 (PTPMT1, Q8WUK0); Cardiolipin synthase (CRLS1, Q9UJA2); Glycerol-3-phosphate acyltransferase

Genes in the diagram:
GPAM

Metabolites:
CDP-DG(i-14:0/a-15:0); Coenzyme A; Cytidine monophosphate; Cytidine triphosphate; Decanoyl-CoA; Dihydroxyacetone phosphate; Glycerol 3-phosphate; Hydrogen Ion; LysoPA(10:0/0:0); NAD; NADH; PA(10:0/13:0); PG(16:0/16:0); Phosphate; Pyrophosphate; Tridecanoyl-CoA; Water

Description:
Cardiolipin (CL) is an important component of the inner mitochondrial membrane where it constitutes about 20% of the total lipid composition. It is essential for the optimal function of numerous enzymes that are involved in mitochondrial energy metabolism (Wikipedia). Cardiolipin biosynthesis occurs mainly in the mitochondria, but there also exists an alternative synthesis route for CDP-diacylglycerol that takes place in the endoplasmic reticulum. This second route may supplement this pathway. All membrane-localized enzymes are coloured dark green in the image. First, dihydroxyacetone phosphate (or glycerone phosphate) from glycolysis is used by the cytosolic enzyme glycerol-3-phosphate dehydrogenase [NAD(+)] to synthesize sn-glycerol 3-phosphate. Second, the mitochondrial outer membrane enzyme glycerol-3-phosphate acyltransferase esterifies an acyl-group to the sn-1 position of sn-glycerol 3-phosphate to form 1-acyl-sn-glycerol 3-phosphate (lysophosphatidic acid or LPA). Third, the enzyme 1-acyl-sn-glycerol-3-phosphate acyltransferase converts LPA into phosphatidic acid (PA or 1,2-diacyl-sn-glycerol 3-phosphate) by esterifying an acyl-group to the sn-2 position of the glycerol backbone. PA is then transferred to the inner mitochondrial membrane to continue cardiolipin synthesis. Fourth, magnesium-dependent phosphatidate cytidylyltransferase catalyzes the conversion of PA into CDP-diacylglycerol. Fifth, CDP-diacylglycerol--glycerol-3-phosphate 3-phosphatidyltransferase synthesizes phosphatidylglycerophosphate (PGP). Sixth, phosphatidylglycerophosphatase and protein-tyrosine phosphatase dephosphorylates PGP to form phosphatidylglycerol (PG). Last, cardiolipin synthase catalyzes the synthesis of cardiolipin by transferring a phosphatidyl group from a second CDP-diacylglycerol to PG. It requires a divalent metal cation cofactor.

References:
PMID 16678169, PMID 21173190, PMID 22409430, PMID 18238778, PMID 16460752, PMID 24549054, PMID 7772607, PMID 14702039, PMID 17974005